One subsystem of AGORA2 Enterococcus faecalis DS5, a genome-scale metabolic model of Enterococcus faecalis DS5, version 2.01: 15 reactions and 21 genes.

- D-ribulose 5-phosphate(2-) <-> D-Arabinose 5-phosphate in the cytosol. arabinose-5-phosphate isomerase (EC 5.3.1.13), encoded by EFEG_RS12780.
- D-Arabinonate <-> 2-Dehydro-3-deoxy-D-xylonate + Water in the cytosol. D-Arabinonate hydro-lyase, encoded by WP_002355979.1.
- L-arabinitol + Nicotinamide adenine dinucleotide phosphate <-> L-arabinose + proton + Nicotinamide adenine dinucleotide phosphate - reduced in the cytosol. L-arabinitol:NADP oxidoreductase (EC 1.1.1.21), encoded by EFEG_RS17585 or EFEG_RS11895.
- L-arabinose <-> L-Ribulose in the cytosol. L-arabinose isomerase (EC 5.3.1.4), encoded by WP_002356580.1 or EFEG_RS13575.
- 2-Deoxy-D-gluconate + Nicotinamide adenine dinucleotide <-> 3-Dehydro-2-deoxy-D-gluconate + proton + Nicotinamide adenine dinucleotide - reduced in the cytosol. 2-deoxy-D-gluconate 3-dehydrogenase, encoded by EFEG_RS12775.
- D-gluconate + Nicotinamide adenine dinucleotide <-> 5-Dehydro-D-gluconate + proton + Nicotinamide adenine dinucleotide - reduced in the cytosol. D-Gluconate:NAD+ 5-oxidoreductase, encoded by WP_002355302.1.
- ATP + D-Galacturonate <-> ADP + D-Galacturonate 1-phosphate in the cytosol. ATP:D-galacturonate 1-phosphotransferase, encoded by WP_002355702.1.
- D-Mannonate -> 2-Dehydro-3-deoxy-D-gluconate + Water in the cytosol. D-mannonate hydrolyase (EC 4.2.1.8), encoded by EFEG_RS16430 or WP_002391152.1.
- 2-Dehydro-3-deoxy-D-gluconate + ATP -> 2-Dehydro-3-deoxy-D-gluconate 6-phosphate + ADP + proton in the cytosol. 2-dehydro-3-deoxygluconokinase (EC 2.7.1.178, 2.7.1.45), encoded by EFEG_RS12785 or EFEG_RS14440.
- 2-Dehydro-3-deoxy-D-gluconate + Nicotinamide adenine dinucleotide <-> 2,5-Diketo-3-deoxy-D-gluconate + proton + Nicotinamide adenine dinucleotide - reduced in the cytosol. 2-deoxy-D-gluconate 3-dehydrogenase, encoded by EFEG_RS12775.
- L-Ribulose 5-phosphate <-> L-Xylulose 5-phosphate in the cytosol. L-ribulose-5-phosphate 3-epimerase (EC 5.1.3.22, 5.-.-.-), encoded by 565643.5.1953_38.peg.
- L-Ribulose 5-phosphate <-> D-xylulose 5-phosphate(2-) in the cytosol. L-ribulose-phosphate 4-epimerase (EC 5.1.3.4), encoded by EFEG_RS17555.
- ATP + L-xylulose <-> ADP + proton + L-Xylulose 1-phosphate in the cytosol. Rhamnulokinase (EC 2.7.1.5), encoded by WP_002364952.1 or EFEG_RS12745.
- UDPglucose <-> Water + UDP-4-dehydro-6-deoxy-D-glucose in the cytosol. UDP-glucose 4,6-hydro-lyase (UDP-4-dehydro-6-deoxy-D-glucose-forming), encoded by WP_002391152.1 or EFEG_RS16430.
- aldehydo-D-xylose <-> D-xylulose in the cytosol. xylose isomerase (EC 5.3.1.5), encoded by (WP_002364888.1 or EFEG_RS12155) or (WP_002365621.1 or EFEG_RS18955).

Genes: EFEG_RS12780, WP_002355979.1, EFEG_RS17585, EFEG_RS11895, WP_002356580.1, EFEG_RS13575, EFEG_RS12785, EFEG_RS14440, EFEG_RS12775, WP_002355302.1, WP_002355702.1, EFEG_RS16430, WP_002391152.1, 565643.5.1953_38.peg, EFEG_RS17555, WP_002364952.1, EFEG_RS12745, WP_002364888.1, EFEG_RS12155, WP_002365621.1, EFEG_RS18955

Subsystem: Pentose and glucuronate interconversions